Folate Biosynthesis (SMP0426315)

Organism: Dysgonomonas gadei ATCC BAA-286
Category: Metabolite Pathway / Metabolic
Propagated by homology from SMP0000925

Description
The biosynthesis of folic acid begins as a product of purine nucleotides de novo biosynthesis pathway. Purine nucleotides are involved in a reaction with water through a GTP cyclohydrolase 1 protein complex, resulting in a hydrogen ion, formic acid and 7,8-dihydroneopterin 3-triphosphate. The latter compound is dephosphorylated through a dihydroneopterin triphosphate pyrophosphohydrolase resulting in the release of a pyrophosphate, hydrogen ion and 7,8-dihydroneopterin 3-phosphate. The latter product reacts with water spontaneously resulting in the release of a phosphate and a 7,8 -dihydroneopterin. 7,8 -dihydroneopterin reacts with a dihydroneopterin aldolase, releasing a glycoaldehyde and 6-hydroxymethyl-7,9-dihydropterin. Continuing, 6-hydroxymethyl-7,9-dihydropterin is phosphorylated with a ATP-driven 6-hydroxymethyl-7,8-dihydropterin pyrophosphokinase resulting in a (2-amino-4-hydroxy-7,8-dihydropteridin-6-yl)methyl diphosphate. Chorismate is metabolized by reacting with L-glutamine through a 4-amino-4-deoxychorismate synthase resulting in L-glutamic acid and 4-amino-4-deoxychorismate. The latter product is then catalyzed via an aminodeoxychorismate lyase resulting in pyruvic acid, hydrogen ion and p-aminobenzoic acid. (2-amino-4-hydroxy-7,8-dihydropteridin-6-yl)methyl diphosphate and p-aminobenzoic acid react with the help of a dihydropteroate synthase resulting in pyrophosphate and 7,8-dihydropteroic acid. This compound then reacts with L-glutamic acid through an ATP driven bifunctional folylpolyglutamate synthease / dihydrofolate synthease resulting in a 7,8-dihydrofolate monoglutamate. 7,8-dihydrofolate monoglutamate is then reduced via a NADPH mediated dihydrofolate reductase resulting in a tetrahydrofate which will continue and become a metabolite of the folate pathway